One subsystem of KBase model GCF_001693675.1, a genome-scale metabolic model of Streptomyces clavuligerus: 36 reactions and 30 genes.
The model file names no subsystems; reactions are grouped by the subsystem or pathway that their identifiers have in BiGG, VMH, KEGG or MetaCyc, so a group may be only a fragment of its pathway.

1. Uroporphyrinogen I carboxy-lyase, EC 4.1.1.37
   4 H+ + UroporphyrinogenI <=> 4 CO2 + CoproporphyrinogenI  (cytosol)
   Genes: BB341_RS04685

2. S-Adenosyl-L-methionine:precorrin-4 C20-methyltransferase, EC 2.1.1.130
   S-Adenosyl-L-methionine + Precorrin 2 <=> S-Adenosyl-homocysteine + H+ + Precorrin 3A  (cytosol)
   Genes: BB341_RS15525

3. Precorrin 5 <=> Precorrin 6X, EC 2.1.1.152
   H2O + S-Adenosyl-L-methionine + Precorrin 5 <=> S-Adenosyl-homocysteine + Acetate + 2 H+ + Precorrin 6A  (cytosol)
   Genes: BB341_RS28830

4. cobalt-precorrin-4 methyltransferase, EC 2.1.1.133
   S-Adenosyl-L-methionine + Cobalt-precorrin 4 <=> S-Adenosyl-homocysteine + H+ + Cobalt-precorrin 5  (cytosol)
   Genes: BB341_RS15515

5. S-adenosyl-L-methionine:precorrin-4 C11 methyltransferase, EC 2.1.1.133
   S-Adenosyl-L-methionine + Precorrin 4 <=> S-Adenosyl-homocysteine + H+ + Precorrin 5  (cytosol)
   Genes: BB341_RS15515

6. S-Adenosyl-L-methionine:precorrin-3B C17-methyltransferase, EC 2.1.1.131
   S-Adenosyl-L-methionine + Precorrin 3B <=> S-Adenosyl-homocysteine + 2 H+ + Precorrin 4  (cytosol)
   Genes: BB341_RS22675 and BB341_RS15525

7. precorrin-3B C17-methyltransferase, EC 2.1.1.131
   S-Adenosyl-L-methionine + Cobalt-precorrin 3 <=> S-Adenosyl-homocysteine + Cobalt-precorrin 4  (cytosol)
   Genes: BB341_RS22675 and BB341_RS15525

8. 5-aminolevulinate hydro-lyase (adding 5-aminolevulinate and cyclizing; porphobilinogen-forming), EC 4.2.1.24
   2 5-Aminolevulinate => 2 H2O + H+ + Porphobilinogen  (cytosol)
   Genes: BB341_RS11135 and BB341_RS07160

9. porphobilinogen:(4-[2-carboxyethyl]-3-[carboxymethyl]pyrrol-2-yl)methyltransferase (hydrolysing), EC 2.5.1.61, 4.3.1.8
   H2O + 4 Porphobilinogen => 4 NH3 + Hydroxymethylbilane  (cytosol)
   Genes: BB341_RS16690 and BB341_RS21025 and BB341_RS07155

10. Hydroxymethylbilane hydro-lyase(cyclizing), EC 4.2.1.75
   Hydroxymethylbilane <=> H2O + UroporphyrinogenIII  (cytosol)
   Genes: BB341_RS16695

11. Uroporphyrinogen-III carboxy-lyase, EC 4.1.1.37
   4 H+ + UroporphyrinogenIII <=> 4 CO2 + CoproporphyrinogenIII  (cytosol)
   Genes: BB341_RS04685

12. Coproporphyrinogen:oxygen oxidoreductase(decarboxylating), EC 1.3.3.3
   O2 + 2 H+ + CoproporphyrinogenIII <=> 2 H2O + 2 CO2 + ProtoporphyrinogenIX  (cytosol)
   Genes: BB341_RS19625

13. Protoporphyrinogen-IX:oxygen oxidoreductase, EC 1.3.3.4
   3 O2 + 2 ProtoporphyrinogenIX <=> 6 H2O + 2 Protoporphyrin  (cytosol)
   Genes: BB341_RS04670

14. protoheme ferro-lyase (protoporphyrin-forming), EC 4.99.1.1
   Protoporphyrin + Fe2+ <=> Heme + 2 H+  (cytosol)
   Genes: BB341_RS04965

15. protoheme IX farnesyltransferase, EC 2.5.1.-
   H2O + Heme + Farnesyldiphosphate <=> PPi + H+ + hemeO  (cytosol)
   Genes: BB341_RS22390

16. L-threonine-O-3-phosphate carboxy-lyase, EC 4.1.1.81
   H+ + L-Threonine phosphate => CO2 + (R)-1-Aminopropan-2-yl phosphate  (cytosol)
   Genes: BB341_RS22665

17. adenosylcobyric acid:(R)-1-aminopropan-2-yl phosphate ligase, EC 6.3.1.10
   ATP + (R)-1-Aminopropan-2-yl phosphate + Adenosylcobyric acid <=> ADP + Phosphate + H+ + Adenosyl cobinamide phosphate  (cytosol)
   Genes: BB341_RS22705

18. Adenosyl cobinamide kinase, EC 2.7.1.156
   ATP + Adenosyl cobinamide <=> ADP + H+ + Adenosyl cobinamide phosphate  (cytosol)
   Genes: BB341_RS21160

19. Adenosyl cobinamide phosphate guanyltransferase, EC 2.7.7.62
   GTP + Adenosyl cobinamide phosphate <=> PPi + H+ + Adenosylcobinamide-GDP  (cytosol)
   Genes: BB341_RS21160

20. Adenosylcobalamin 5'-phosphate synthase, EC 2.7.8.26
   alpha-Ribazole + Adenosylcobinamide-GDP <=> H+ + GMP + Calomide  (cytosol)
   Genes: BB341_RS21145

21. rxn04413, EC 2.7.1.156
   GTP + Adenosyl cobinamide <=> GDP + H+ + Adenosyl cobinamide phosphate  (cytosol)
   Genes: BB341_RS21160

22. (S)-4-Amino-5-oxopentanoate 4,5-aminomutase, EC 5.4.3.8
   5-Aminolevulinate <=> L-Glutamate1-semialdehyde  (cytosol)
   Genes: BB341_RS00255 and BB341_RS11005

23. L-glutamate-semialdehyde: NADP+ oxidoreductase(L-glutamyl-tRNA(Glu)-forming), EC 1.2.1.70
   NADPH + H+ + L-Glutamyl-tRNA-Glu <=> NADP + L-Glutamate1-semialdehyde + tRNA-Glu  (cytosol)
   Genes: BB341_RS16685

24. L-Glutamate:tRNA(Glu) ligase (AMP-forming), EC 6.1.1.17, 6.1.1.24
   ATP + L-Glutamate + tRNA-Glu => PPi + AMP + H+ + L-Glutamyl-tRNA-Glu  (cytosol)
   Genes: BB341_RS06440

25. precorrin-8X methylmutase, EC 5.4.1.2, 5.4.99.60
   2 H+ + Cobalt-precorrin 8 <=> Cobyrinate  (cytosol)
   Genes: BB341_RS15530

26. cob(II)yrinic acid-a,c-diamide:FMN oxidoreductase, EC 1.16.8.1
   FMNH2 + 2 Cob(II)yrinate diamide <=> FMN + 3 H+ + 2 Cob(I)yrinate diamide  (cytosol)
   Genes: BB341_RS24040

27. ATP:cob(I)yrinic acid-a,c-diamide Cobeta-adenosyltransferase, EC 2.5.1.17
   ATP + H+ + Cob(I)yrinate diamide <=> Triphosphate + Adenosyl cobyrinate diamide  (cytosol)
   Genes: BB341_RS22690

28. ATP:cobinamide Cobeta-adenosyltransferase, EC 2.5.1.17
   ATP + H+ + Cobinamide <=> Triphosphate + Adenosyl cobinamide  (cytosol)
   Genes: BB341_RS22690

29. adenosylcobyric acid:(R)-1-aminopropan-2-ol ligase (ADP-forming), EC 6.3.1.10
   ATP + 1-Aminopropan-2-ol + Adenosylcobyric acid <=> ADP + Phosphate + H+ + Adenosyl cobinamide  (cytosol)
   Genes: BB341_RS22705

30. adenosylcobyric acid synthase (glutamine-hydrolysing), EC 6.3.5.10
   4 H2O + 4 ATP + 4 L-Glutamine + Adenosyl cobyrinate diamide <=> 4 ADP + 4 Phosphate + 4 L-Glutamate + 4 H+ + Adenosylcobyric acid  (cytosol)
   Genes: BB341_RS22700

31. Fe(II):oxygen oxidoreductase, EC 1.16.3.1
   O2 + 4 H+ + 4 Fe2+ <=> 2 H2O + 4 fe3  (cytosol)
   Genes: BB341_RS05680

32. Nicotinate-nucleotide:dimethylbenzimidazole phospho-D-ribosyltransferase, EC 2.4.2.21
   Nicotinate ribonucleotide + Dimethylbenzimidazole <=> H+ + Niacin + alpha-Ribazole 5'-phosphate  (cytosol)
   Genes: BB341_RS24040 and BB341_RS21155

33. alpha-ribazole 5-phosphate phosphatase, EC 3.1.3.73
   H2O + alpha-Ribazole 5'-phosphate => Phosphate + alpha-Ribazole  (cytosol)
   Genes: BB341_RS19290

34. Precorrin 8X 11,12-methylmutase, EC 5.4.1.2, 5.4.99.61
   3 H+ + Precorrin 8 <=> Hydrogenobyrinate  (cytosol)
   Genes: BB341_RS15530

35. S-Adenosyl-L-methionine:uroporphyrin-III C-methyltransferase, EC 1.3.1.76
   NAD + Precorrin 2 => NADH + 2 H+ + Sirohydrochlorin  (cytosol)

36. S-Adenosyl-L-methionine:uroporphyrin-III C-methyltransferase, EC 4.99.1.4
   Sirohydrochlorin + Fe2+ => 2 H+ + Siroheme  (cytosol)

Genes: BB341_RS28830, BB341_RS04685, BB341_RS15515, BB341_RS22705, BB341_RS15525, BB341_RS16690, BB341_RS21025, BB341_RS07155, BB341_RS16695, BB341_RS22690, BB341_RS06440, BB341_RS11135, BB341_RS07160, BB341_RS22665, BB341_RS21160, BB341_RS00255, BB341_RS11005, BB341_RS22700, BB341_RS15530, BB341_RS22390, BB341_RS24040, BB341_RS19290, BB341_RS19625, BB341_RS21145, BB341_RS04670, BB341_RS22675, BB341_RS05680, BB341_RS21155, BB341_RS16685, BB341_RS04965

Subsystem: Porphyrin and chlorophyll metabolism